Alanine and Aspartate Metabolism in an organism or community that the file does not name
Subsystem of SRR9205623.asm1 (Gibbons-Lab/2021_microbiome_course_data), a genome-scale metabolic model of an organism or community that the file does not name. It holds 9 reactions and 10 genes.
The model file names no subsystems; reactions are grouped by the subsystem or pathway that their identifiers have in BiGG, VMH, KEGG or MetaCyc, so a group may be only a fragment of its pathway.

1. Alanine racemase, EC 5.1.1.1
   L-Alanine ⇌ D-Alanine  (cytosol)
   Genes: k141_46_167 or k141_52_40

2. L-alanine transaminase, EC 2.6.1.2
   2-Oxoglutarate + L-Alanine ⇌ L-Glutamate + Pyruvate  (cytosol)
   Genes: k141_25_66

3. Aspartate transaminase, EC 2.6.1.1
   2-Oxoglutarate + L-Aspartate ⇌ L-Glutamate + Oxaloacetate  (cytosol)
   Genes: k141_25_66 or k141_31_24 or k141_31_40

4. L-asparaginase, EC 3.5.1.1, 3.5.1.38, 3.5.5.4
   L-Asparagine + H2O → L-Aspartate + Ammonium  (periplasm)
   Genes: k141_26_23

5. L-asparaginase, EC 3.5.1.1, 3.5.1.38, 3.5.5.4
   L-Asparagine + H2O → L-Aspartate + Ammonium  (cytosol)
   Genes: k141_26_23 or k141_50_48

6. Asparagine synthase (glutamine-hydrolysing), EC 6.3.5.4
   L-Aspartate + ATP + L-Glutamine + H2O → AMP + L-Asparagine + L-Glutamate + H+ + Diphosphate  (cytosol)
   Genes: k141_50_48 or k141_64_27

7. Asparagine synthetase, EC 6.3.1.1, 6.3.5.4
   L-Aspartate + ATP + Ammonium → AMP + L-Asparagine + H+ + Diphosphate  (cytosol)
   Genes: k141_64_27

8. L-aspartate oxidase, EC 1.4.3.16, 1.4.3.2
   L-Aspartate + H2O + O2 → Hydrogen peroxide + Ammonium + Oxaloacetate  (cytosol)
   Genes: k141_56_91

9. L-aspartase, EC 4.3.1.1
   L-Aspartate → Fumarate + Ammonium  (cytosol)
   Genes: k141_46_175

Genes: k141_46_167, k141_52_40, k141_25_66, k141_26_23, k141_50_48, k141_64_27, k141_56_91, k141_46_175, k141_31_24, k141_31_40